Beta oxidation of poly-unsaturated fatty acids (mitochondrial) in Homo sapiens
Subsystem of blankName (saracardoso/Metabolic_Models), a genome-scale metabolic model of Homo sapiens. It holds 22 reactions and 11 genes.

1. MAR01174, EC 2.3.1.16, 1.1.1.211
   3-oxo-10(R)-hydroxy-octadeca-(6E,8E,12Z)-trienoate + CoA => 8(R)-hydroxy-hexadeca-(4E,6E,10Z)-trienoate + acetyl-CoA  (mitochondria)
   Genes: HADHA and HADHB and ACAA2
   Evidence: PMID 11356170

2. MAR01175, EC 1.3.3.6
   8(R)-hydroxy-hexadeca-(4E,6E,10Z)-trienoate + O2 => 8(R)-hydroxy-hexadeca-(2E,4E,6E,10Z)-tetraenoate + H2O2  (mitochondria)
   Genes: ACOX3 or ACOX1
   Evidence: PMID 11356170

3. MAR01176, EC 1.3.1.34
   8(R)-hydroxy-hexadeca-(2E,4E,6E,10Z)-tetraenoate + H+ + NADPH => 8(R)-hydroxy-hexadeca-(2E,6E,10Z)-trienoate + NADP+  (mitochondria)
   Genes: DECR1 or DECR2
   Evidence: PMID 11356170

4. MAR01177, EC 4.2.1.17
   8(R)-hydroxy-hexadeca-(2E,6E,10Z)-trienoate + H2O => 3(S),8(R)-dihydroxy-(6E,10Z)-hexadecadienoate  (mitochondria)
   Genes: HADHA and EHHADH and ECHS1
   Evidence: PMID 11356170

5. MAR01178, EC 1.1.1.35, 1.1.1.211
   3(S),8(R)-dihydroxy-(6E,10Z)-hexadecadienoate + NAD+ => 3-oxo-8(R)-hydroxy-hexadeca-(6E,10Z)-dienoate + H+ + NADH  (mitochondria)
   Genes: HSD17B10 and HADHA and HADH
   Evidence: PMID 11356170

6. MAR01179, EC 2.3.1.16, 1.1.1.211
   3-oxo-8(R)-hydroxy-hexadeca-(6E,10Z)-dienoate + CoA => 6(R)-hydroxy-tetradeca-(4E,8Z)-dienoate + acetyl-CoA  (mitochondria)
   Genes: HADHA and HADHB and ACAA2
   Evidence: PMID 11356170

7. MAR01180, EC 1.3.3.6
   6(R)-hydroxy-tetradeca-(4E,8Z)-dienoate + O2 => 6(R)-hydroxy-tetradeca-(2E,4E,8Z)-trienoate + H2O2  (mitochondria)
   Genes: ACOX3 or ACOX1
   Evidence: PMID 11356170

8. MAR01181, EC 1.3.1.34
   6(R)-hydroxy-tetradeca-(2E,4E,8Z)-trienoate + H+ + NADPH <=> 6(R)-hydroxy-tetradeca-(2E,8Z)-dienoate + NADP+  (mitochondria)
   Genes: DECR1 or DECR2
   Evidence: PMID 11356170

9. MAR01182, EC 4.2.1.17
   6(R)-hydroxy-tetradeca-(2E,8Z)-dienoate + H2O => 3(S),6(R)-dihydroxy-tetradec-(8Z)-enoate  (mitochondria)
   Genes: HADHA and EHHADH and ECHS1
   Evidence: PMID 11356170

10. MAR01183, EC 1.1.1.35, 1.1.1.211
   3(S),6(R)-dihydroxy-tetradec-(8Z)-enoate + NAD+ => 3-oxo-6(R)-hydroxy-tetradec-8-cis-enoate + H+ + NADH  (mitochondria)
   Genes: HSD17B10 and HADHA and HADH
   Evidence: PMID 11356170

11. MAR01184, EC 2.3.1.16, 1.1.1.211
   3-oxo-6(R)-hydroxy-tetradec-8-cis-enoate + CoA => 4(R)-hydroxy-dodec-(6Z)-enoate + acetyl-CoA  (mitochondria)
   Genes: HADHA and HADHB and ACAA2
   Evidence: PMID 11356170

12. MAR01221, EC 2.3.1.16, 1.1.1.211
   3-oxo-8(S)-hydroxy-hexadeca-(6E,10Z)-dienoate + CoA <=> 6(S)-hydroxy-tetradeca-(4E,8Z)-dienoate + acetyl-CoA  (mitochondria)
   Genes: HADHA and HADHB and ACAA2
   Evidence: PMID 11356170

13. MAR01223, EC 1.3.3.6
   6(S)-hydroxy-tetradeca-(4E,8Z)-dienoate + O2 => 6(S)-hydroxy-tetradeca-(2E,4E,8Z)-trienoate + H2O2  (mitochondria)
   Genes: ACOX3 or ACOX1
   Evidence: PMID 11356170

14. MAR01222, EC 1.3.1.34
   6(S)-hydroxy-tetradeca-(2E,4E,8Z)-trienoate + H+ + NADPH <=> 6(S)-hydroxy-tetradeca-(2E,8Z)-dienoate + NADP+  (mitochondria)
   Genes: DECR1 or DECR2
   Evidence: PMID 11356170

15. MAR01224, EC 4.2.1.17
   6(S)-hydroxy-tetradeca-(2E,8Z)-dienoate + H2O => 3(S),6(S)-dihydroxy-tetradec-(8Z)-enoate  (mitochondria)
   Genes: HADHA and EHHADH and ECHS1
   Evidence: PMID 11356170

16. MAR01225, EC 1.1.1.35, 1.1.1.211
   3(S),6(S)-dihydroxy-tetradec-(8Z)-enoate + NAD+ => 3-oxo-6(S)-hydroxy-tetradec-(8Z)-enoate + H+ + NADH  (mitochondria)
   Genes: HSD17B10 and HADHA and HADH
   Evidence: PMID 11356170

17. MAR01226, EC 2.3.1.16, 1.1.1.211
   3-oxo-6(S)-hydroxy-tetradec-(8Z)-enoate + CoA => 4(S)-hydroxy-dodec-(6Z)-enoate + acetyl-CoA  (mitochondria)
   Genes: HADHA and HADHB and ACAA2
   Evidence: PMID 11356170

18. MAR01216, EC 2.3.1.16, 1.1.1.211
   3-oxo-10(S)-hydroxy-octadeca-(6E,8E,12Z)-trienoate + CoA => 8(S)-hydroxy-hexadeca-(4E,6E,10Z)-trienoate + acetyl-CoA  (mitochondria)
   Genes: HADHA and HADHB and ACAA2
   Evidence: PMID 11356170

19. MAR01217, EC 1.3.3.6
   8(S)-hydroxy-hexadeca-(4E,6E,10Z)-trienoate + O2 => 8(S)-hydroxy-hexadeca-(2E,4E,6E,10Z)-tetraenoate + H2O2  (mitochondria)
   Genes: ACOX3 or ACOX1
   Evidence: PMID 11356170

20. MAR01218, EC 1.3.1.34
   8(S)-hydroxy-hexadeca-(2E,4E,6E,10Z)-tetraenoate + H+ + NADPH => 8(S)-hydroxy-hexadeca-(2E,6E,10Z)-trienoate + NADP+  (mitochondria)
   Genes: DECR1 or DECR2
   Evidence: PMID 11356170

21. MAR01219, EC 4.2.1.17
   3(S),8(S)-dihydroxy-(6E,10Z)-hexadecadienoate <=> 8(S)-hydroxy-hexadeca-(2E,6E,10Z)-trienoate + H2O  (mitochondria)
   Genes: HADHA and EHHADH and ECHS1
   Evidence: PMID 11356170

22. MAR01220, EC 1.1.1.35, 1.1.1.211
   3(S),8(S)-dihydroxy-(6E,10Z)-hexadecadienoate + NAD+ <=> 3-oxo-8(S)-hydroxy-hexadeca-(6E,10Z)-dienoate + H+ + NADH  (mitochondria)
   Genes: HSD17B10 and HADHA and HADH
   Evidence: PMID 11356170

Genes: HADHA, HADHB, ACAA2, ACOX3, ACOX1, DECR1, DECR2, EHHADH, ECHS1, HSD17B10, HADH